Amino acids and related molecules in Christensenella timonensis Marseille P2437
Subsystem of EMBL GEMs Christensenella timonensis Marseille P2437, a genome-scale metabolic model of Christensenella timonensis Marseille P2437. It holds 6 reactions and 3 genes.
The model file names no subsystems; reactions are grouped by the subsystem or pathway that their identifiers have in BiGG, VMH, KEGG or MetaCyc, so a group may be only a fragment of its pathway.

- (R)-2,3-Dihydroxy-3-methylpentanoate => H2O + R 2 Oxo 3 methylpentanoate in the cytosol. Dihydroxy acid dehydratase  2 3 dihydroxy 3 methylpentanoate, encoded by WP_066645683.1.
- H2O + L-Isoleucine + Nicotinamide adenine dinucleotide <=> H+ + Nicotinamide adenine dinucleotide - reduced + Ammonium + R 2 Oxo 3 methylpentanoate in the cytosol. Isoleucine dehydrogenase (EC 1.4.1.20, 1.4.1.9), no gene assigned.
- H+ + H2O + 1-(5-Phosphoribosyl)-AMP => 1-(5-Phosphoribosyl)-5-[(5-phosphoribosylamino)methylideneamino]imidazole-4-carboxamide in the cytosol. Phosphoribosyl AMP cyclohydrolase (EC 3.5.4.19), encoded by WP_066648043.1.
- O-Succinyl-L-homoserine + Methanethiol => H+ + L-Methionine + Succinate in the cytosol. O succinylhomoserine lyase  methanethiol (EC 4.2.99.9), no gene assigned.
- Hydrogen peroxide + L-Methionine => H2O + L methionine R oxide in the cytosol. L methionine R oxide  H2O2, encoded by WP_066644893.1.
- Reduced thioredoxin + L methionine R oxide => H2O + L-Methionine + Oxidized thioredoxin in the cytosol. L methionine R oxide reductase  trdrd, encoded by WP_066644893.1.